Biosynthesis of unsaturated fatty acids - Escherichia coli K-12 C3026
KEGG pathway ecoc01040
Organism: Escherichia coli K-12 C3026 (Prokaryotes > Bacteria > Enterobacteria > Escherichia)
Projected from a reference pathway through KEGG orthologs, so not all of it need apply to this organism.
Class: Metabolism > Lipid metabolism

Reactions
Palmitoyl-CoA => Hexadecanoic acid. Palmitoyl-CoA + H2O <=> CoA + Hexadecanoic acid (R01274, EC 3.1.2.2, 3.1.2.20, 3.1.2.-). Catalysed by acyl-CoA thioesterase I: C3026_02430; acyl-CoA thioesterase II: C3026_02215; acyl-CoA thioesterase: C3026_07360.
